One subsystem of GCF_964249795.1 (pascalaldo/bigg_models_data), a genome-scale metabolic model of an organism or community that the file does not name: 3 reactions and 4 genes.
The model file names no subsystems; reactions are grouped by the subsystem or pathway that their identifiers have in BiGG, VMH, KEGG or MetaCyc, so a group may be only a fragment of its pathway.

1. PHHL2
   Phosphonoacetaldehyde + H2O + H+ + NAD+ → NADH + Phosphonoacetate  (cytosol)
   Genes: CLOINNGCF_964249795_10325

2. PHHL
   H2O + Phosphonoacetate ⇌ Acetate + 3 H+ + Phosphate  (cytosol)

3. PHNO
   H2O + NAD+ + Phosphonate ⇌ 3 H+ + NADH + Phosphate  (cytosol)
   Genes: CLOINNGCF_964249795_08255 or CLOINNGCF_964249795_08260 or CLOINNGCF_964249795_08270

Subsystem: Phosphonate and phosphate metabolism